A KEGG organism pathway
Organism: Bacillus mycoides ATCC 6462 (Prokaryotes > Bacteria > Bacilli > Bacillus) (part 3 of 3)
Derived from the reference map by orthology, which does not show that the pathway is active here.

## Further reactions
* Phosphatidylcholine <=> 1,2-Diacyl-sn-glycerol. Phosphatidylcholine + H2O <=> 1,2-Diacyl-sn-glycerol + Choline phosphate (R01312, EC 3.1.4.3). Catalysed by phospholipase C: BG05_3587, plc (BG05_5249), BG05_5484.
* 1,2-Diacyl-sn-glycerol <=> Phosphatidate. ATP + 1,2-Diacyl-sn-glycerol <=> ADP + Phosphatidate (R02240, EC 2.7.1.107). Catalysed by diacylglycerol kinase (ATP): dagK (BG05_146).
* Phosphatidylethanolamine <=> 1,2-Diacyl-sn-glycerol. Phosphatidylethanolamine + H2O <=> 1,2-Diacyl-sn-glycerol + Ethanolamine phosphate (R02052, EC 3.1.4.3). Catalysed by phospholipase C: BG05_3587, plc, BG05_5484.
* ADP <=> ATP. ATP + NDP <=> ADP + Nucleoside triphosphate (R00331, EC 2.7.4.6). Catalysed by nucleoside-diphosphate kinase: ndk (BG05_4376).
* L-Ornithine <=> L-Glutamate 5-semialdehyde. L-Ornithine + 2-Oxoglutarate <=> L-Glutamate 5-semialdehyde + L-Glutamate (R00667, EC 2.6.1.13). Catalysed by ornithine--oxo-acid transaminase: rocD (BG05_4744).
* L-Glutamate 5-semialdehyde <=> L-Glutamyl 5-phosphate. L-Glutamate 5-semialdehyde + Orthophosphate + NADP+ <=> L-Glutamyl 5-phosphate + NADPH + H+ (R03313, EC 1.2.1.41). Catalysed by glutamate-5-semialdehyde dehydrogenase: proA (BG05_3033).
* N-Acetyl-L-glutamate 5-semialdehyde <=> N-Acetyl-L-glutamate 5-phosphate. N-Acetyl-L-glutamate 5-semialdehyde + Orthophosphate + NADP+ <=> N-Acetyl-L-glutamate 5-phosphate + NADPH + H+ (R03443, EC 1.2.1.38). Catalysed by N-acetyl-gamma-glutamyl-phosphate reductase: argC (BG05_1888).
* S-Adenosylmethioninamine + Putrescine <=> Spermidine. S-Adenosylmethioninamine + Putrescine <=> 5'-Methylthioadenosine + Spermidine (R01920, EC 2.5.1.16). Catalysed by spermidine synthase: speE (BG05_638), BG05_837.
* sn-Glycerol 3-phosphate <=> Glycerone phosphate. sn-Glycerol 3-phosphate + NAD+ <=> Glycerone phosphate + NADH + H+ (R00842, EC 1.1.1.94). Catalysed by glycerol-3-phosphate dehydrogenase (NAD(P)+): BG05_4386, BG05_728.
* sn-Glycerol 3-phosphate <=> Glycerone phosphate. sn-Glycerol 3-phosphate + NADP+ <=> Glycerone phosphate + NADPH + H+ (R00844, EC 1.1.1.94). Catalysed by glycerol-3-phosphate dehydrogenase (NAD(P)+): BG05_4386, BG05_728.
* sn-Glycerol 3-phosphate <=> Glycerone phosphate. sn-Glycerol 3-phosphate + FAD <=> Glycerone phosphate + FADH2 (R00848, EC 1.1.5.3). Catalysed by glycerol-3-phosphate dehydrogenase: BG05_4847.
* sn-Glycerol 3-phosphate <=> 1-Acyl-sn-glycerol 3-phosphate. Acyl phosphate + sn-Glycerol 3-phosphate <=> 1-Acyl-sn-glycerol 3-phosphate + Orthophosphate (R12241, EC 2.3.1.275). Catalysed by acyl phosphate:glycerol-3-phosphate acyltransferase: plsY (BG05_2426).
* D-Ribulose 5-phosphate <=> D-Xylulose 5-phosphate (R01529, EC 5.1.3.1). Catalysed by ribulose-phosphate 3-epimerase: rpe (BG05_2164).
* 2-Polyprenyl-6-methoxy-1,4-benzoquinone <=> 2-Polyprenyl-3-methyl-6-methoxy-1,4-benzoquinone. 2-Polyprenyl-6-methoxy-1,4-benzoquinone + S-Adenosyl-L-methionine <=> 2-Polyprenyl-3-methyl-6-methoxy-1,4-benzoquinone + S-Adenosyl-L-homocysteine (R08774). Catalysed by demethylmenaquinone methyltransferase / 2-methoxy-6-polyprenyl-1,4-benzoquinol methylase: menG.
* D-Fructose 6-phosphate <=> D-Fructose 1,6-bisphosphate. ATP + D-Fructose 6-phosphate <=> ADP + D-Fructose 1,6-bisphosphate (R00756, EC 2.7.1.11). Catalysed by 6-phosphofructokinase 1: pfkA (BG05_1441).
* D-Fructose 1,6-bisphosphate <=> Glycerone phosphate + D-Glyceraldehyde 3-phosphate (R01068, EC 4.1.2.13). Catalysed by fructose-bisphosphate aldolase, class II: fba (BG05_667).
* D-Glyceraldehyde 3-phosphate <=> Glycerone phosphate (R01015, EC 5.3.1.1). Catalysed by triosephosphate isomerase (TIM): tpiA (BG05_921).
* D-Glyceraldehyde 3-phosphate <=> 3-Phospho-D-glyceroyl phosphate. D-Glyceraldehyde 3-phosphate + Orthophosphate + NAD+ <=> 3-Phospho-D-glyceroyl phosphate + NADH + H+ (R01061, EC 1.2.1.12, 1.2.1.59). Catalysed by glyceraldehyde 3-phosphate dehydrogenase (phosphorylating): gap (BG05_919); glyceraldehyde-3-phosphate dehydrogenase (NAD(P)+) (phosphorylating): gap (BG05_1458).
* D-Glyceraldehyde 3-phosphate <=> 3-Phospho-D-glyceroyl phosphate. D-Glyceraldehyde 3-phosphate + Orthophosphate + NADP+ <=> 3-Phospho-D-glyceroyl phosphate + NADPH + H+ (R01063, EC 1.2.1.59). Catalysed by glyceraldehyde-3-phosphate dehydrogenase (NAD(P)+) (phosphorylating): gap.
* D-Glyceraldehyde 3-phosphate + D-Fructose 6-phosphate <=> D-Erythrose 4-phosphate + D-Xylulose 5-phosphate. D-Fructose 6-phosphate + D-Glyceraldehyde 3-phosphate <=> D-Erythrose 4-phosphate + D-Xylulose 5-phosphate (R01067, EC 2.2.1.1). Catalysed by transketolase: tkt (BG05_2341).
* D-Glyceraldehyde 3-phosphate + Sedoheptulose 7-phosphate <=> D-Xylulose 5-phosphate + D-Ribose 5-phosphate. Sedoheptulose 7-phosphate + D-Glyceraldehyde 3-phosphate <=> D-Ribose 5-phosphate + D-Xylulose 5-phosphate (R01641, EC 2.2.1.1). Catalysed by transketolase: tkt.
* D-Ribose 5-phosphate <=> 5-Phospho-alpha-D-ribose 1-diphosphate. ATP + D-Ribose 5-phosphate <=> AMP + 5-Phospho-alpha-D-ribose 1-diphosphate (R01049, EC 2.7.6.1). Catalysed by ribose-phosphate pyrophosphokinase: prs (BG05_457).
* D-Ribose 5-phosphate <=> D-Ribulose 5-phosphate (R01056, EC 5.3.1.6). Catalysed by ribose 5-phosphate isomerase A: rpiA (BG05_3230); ribose 5-phosphate isomerase B: rpiB (BG05_686).
* D-Glyceraldehyde 3-phosphate + Sedoheptulose 7-phosphate <=> D-Erythrose 4-phosphate + D-Fructose 6-phosphate. Sedoheptulose 7-phosphate + D-Glyceraldehyde 3-phosphate <=> D-Erythrose 4-phosphate + D-Fructose 6-phosphate (R08575, EC 2.2.1.2). Catalysed by transaldolase: fsa (BG05_2625), fsa (BG05_5256).
* D-Fructose 6-phosphate <=> D-Fructose 1,6-bisphosphate. D-Fructose 1,6-bisphosphate + H2O <=> D-Fructose 6-phosphate + Orthophosphate (R00762, EC 3.1.3.11). Catalysed by fructose-1,6-bisphosphatase II: glpX (BG05_1059), glpX (BG05_670).
* 2-Oxoadipate <=> Glutaryl-CoA. 2-Oxoadipate + CoA + NAD+ <=> Glutaryl-CoA + CO2 + NADH + H+ (R01933, EC 1.2.1.-). Catalysed by dihydrolipoyl dehydrogenase: lpdA; 2-oxoglutarate dehydrogenase E2 component (dihydrolipoamide succinyltransferase): sucB.
* Indole <=> L-Tryptophan. L-Serine + Indole <=> L-Tryptophan + H2O (R00674, EC 4.2.1.20). Catalysed by tryptophan synthase alpha chain: trpA; tryptophan synthase beta chain: trpB.
* S-Adenosyl-L-methionine <=> S-Adenosylmethioninamine. S-Adenosyl-L-methionine + H+ <=> S-Adenosylmethioninamine + CO2 (R00178, EC 4.1.1.50). Catalysed by S-adenosylmethionine decarboxylase: speD (BG05_1459), speD (BG05_836).
* 2,3,4,5-Tetrahydrodipicolinate <=> N-Acetyl-L-2-amino-6-oxopimelate. 2,3,4,5-Tetrahydrodipicolinate + Acetyl-CoA + H2O <=> N-Acetyl-L-2-amino-6-oxopimelate + CoA (R04364, EC 2.3.1.89). Catalysed by tetrahydrodipicolinate N-acetyltransferase: dapD (BG05_2043).
* L-Arginine <=> Urea + L-Ornithine. L-Arginine + H2O <=> L-Ornithine + Urea (R00551, EC 3.5.3.1). Catalysed by arginase: rocF (BG05_322).
* L-Arginine <=> Agmatine. L-Arginine <=> Agmatine + CO2 (R00566, EC 4.1.1.19). Catalysed by arginine decarboxylase: speA (BG05_2063).
* Agmatine <=> Putrescine. Agmatine + H2O <=> Putrescine + Urea (R01157, EC 3.5.3.11). Catalysed by agmatinase: speB (BG05_639).
* Agmatine <=> N-Carbamoylputrescine. Agmatine + H2O <=> N-Carbamoylputrescine + Ammonia (R01416, EC 3.5.3.12). Catalysed by agmatine deiminase: BG05_2506, BG05_2512.
* Prephenate <=> 3-(4-Hydroxyphenyl)pyruvate. Prephenate + NAD+ <=> 3-(4-Hydroxyphenyl)pyruvate + CO2 + NADH + H+ (R01728, EC 1.3.1.12). Catalysed by prephenate dehydrogenase: BG05_3071.
* Isocitrate <=> Oxalosuccinate. Isocitrate + NADP+ <=> Oxalosuccinate + NADPH + H+ (R01899, EC 1.1.1.42). Catalysed by isocitrate dehydrogenase: icd (BG05_1447).
* Oxalosuccinate <=> 2-Oxoglutarate. Oxalosuccinate <=> 2-Oxoglutarate + CO2 (R00268, EC 1.1.1.42). Catalysed by isocitrate dehydrogenase: icd.
* (S)-Malate <=> Oxaloacetate. (S)-Malate + Quinone <=> Oxaloacetate + Hydroquinone (R00361, EC 1.1.5.4). Catalysed by malate dehydrogenase (quinone): mqo (BG05_3053).
* (S)-Malate <=> Fumarate. (S)-Malate <=> Fumarate + H2O (R01082, EC 4.2.1.2). Catalysed by fumarate hydratase, class I: BG05_44; fumarate hydratase, class II: fumC (BG05_4207).
* D-Glucose 1-phosphate <=> alpha-D-Glucose 6-phosphate (R00959, EC 5.4.2.2). Catalysed by phosphoglucomutase: pgcA (BG05_1099).
* alpha-D-Glucose 6-phosphate <=> beta-D-Glucose 6-phosphate (R02739, EC 5.3.1.9). Catalysed by glucose-6-phosphate isomerase: pgi (BG05_1122).
* beta-D-Glucose 6-phosphate <=> D-Glucono-1,5-lactone 6-phosphate. beta-D-Glucose 6-phosphate + NADP+ <=> D-Glucono-1,5-lactone 6-phosphate + NADPH + H+ (R02736, EC 1.1.1.363, 1.1.1.49). Catalysed by glucose-6-phosphate 1-dehydrogenase: zwf (BG05_2623).
* D-Glucono-1,5-lactone 6-phosphate <=> 6-Phospho-D-gluconate. D-Glucono-1,5-lactone 6-phosphate + H2O <=> 6-Phospho-D-gluconate (R02035, EC 3.1.1.31). Catalysed by 6-phosphogluconolactonase: BG05_2283, BG05_2627, BG05_3011.
* 6-Phospho-D-gluconate <=> D-Ribulose 5-phosphate. 6-Phospho-D-gluconate + NADP+ <=> D-Ribulose 5-phosphate + CO2 + NADPH + H+ (R01528, EC 1.1.1.44). Catalysed by 6-phosphogluconate dehydrogenase: gnd (BG05_2624), gnd (BG05_3766).
* 6-Phospho-D-gluconate <=> D-Ribulose 5-phosphate. 6-Phospho-D-gluconate + NAD+ <=> D-Ribulose 5-phosphate + CO2 + NADH + H+ (R10221, EC 1.1.1.343). Catalysed by 6-phosphogluconate dehydrogenase: gnd.
* beta-D-Glucose 6-phosphate <=> D-Glucono-1,5-lactone 6-phosphate. beta-D-Glucose 6-phosphate + NAD+ <=> D-Glucono-1,5-lactone 6-phosphate + NADH + H+ (R10907, EC 1.1.1.363). Catalysed by glucose-6-phosphate 1-dehydrogenase: zwf.
* alpha-D-Glucose 6-phosphate <=> beta-D-Fructose 6-phosphate (R02740, EC 5.3.1.9). Catalysed by glucose-6-phosphate isomerase: pgi.
* alpha-D-Glucose 6-phosphate <=> D-Fructose 6-phosphate (R13199, EC 5.3.1.9). Catalysed by glucose-6-phosphate isomerase: pgi.
* D-Glucose 1-phosphate <=> D-Glucose 6-phosphate (R08639, EC 5.4.2.2). Catalysed by phosphoglucomutase: pgcA.
* D-Glucose 6-phosphate <=> D-Glucose. ATP + D-Glucose <=> ADP + D-Glucose 6-phosphate (R00299, EC 2.7.1.2). Catalysed by glucokinase: glcK (BG05_1755).
* D-Gluconic acid <=> 6-Phospho-D-gluconate. ATP + D-Gluconic acid <=> ADP + 6-Phospho-D-gluconate (R01737, EC 2.7.1.12). Catalysed by gluconokinase: gntK (BG05_2626), gntK (BG05_3768).
* D-Glucose 6-phosphate <=> D-Fructose 6-phosphate (R00771, EC 5.3.1.9). Catalysed by glucose-6-phosphate isomerase: pgi.
* 1D-myo-Inositol 3-phosphate <=> myo-Inositol. 1D-myo-Inositol 3-phosphate + H2O <=> myo-Inositol + Orthophosphate (R01187, EC 3.1.3.25). Catalysed by myo-inositol-1(or 4)-monophosphatase: BG05_2067.
* Starch <=> D-Glucose 1-phosphate. Starch + Orthophosphate <=> Amylose + D-Glucose 1-phosphate (R02111, EC 2.4.1.1). Catalysed by glycogen phosphorylase: glgP (BG05_1159); pullulanase: pulA (BG05_1335), pulA (BG05_3413).
* Starch <=> Maltose + Dextrin. Starch <=> Dextrin + Maltose (R02112, EC 3.2.1.1, 3.2.1.133). Catalysed by alpha-amylase: amyS (BG05_2515); cyclomaltodextrinase / maltogenic alpha-amylase / neopullulanase: nplT (BG05_2010).
* Maltodextrin <=> Maltose. Maltodextrin + H2O <=> Maltose (R11262, EC 3.2.1.1, 3.2.1.133). Catalysed by alpha-amylase: amyS; cyclomaltodextrinase / maltogenic alpha-amylase / neopullulanase: nplT.
* L-Homoserine <=> O-Succinyl-L-homoserine. Succinyl-CoA + L-Homoserine <=> CoA + O-Succinyl-L-homoserine (R01777, EC 2.3.1.46). Catalysed by homoserine O-acetyltransferase/O-succinyltransferase: BG05_1305; homoserine O-succinyltransferase/O-acetyltransferase: metA (BG05_603).
* O-Succinyl-L-homoserine <=> Succinate + L-Cystathionine. O-Succinyl-L-homoserine + L-Cysteine <=> L-Cystathionine + Succinate (R03260, EC 2.5.1.48). Catalysed by cystathionine gamma-synthase: BG05_1762.
* Succinate <=> Succinyl-CoA. ATP + Succinate + CoA <=> ADP + Orthophosphate + Succinyl-CoA (R00405, EC 6.2.1.5). Catalysed by succinyl-CoA synthetase alpha subunit: sucD (BG05_2189); succinyl-CoA synthetase beta subunit: sucC (BG05_2188).
* Succinate <=> Fumarate. Quinone + Succinate <=> Hydroquinone + Fumarate (R02164, EC 1.3.5.1). Catalysed by succinate dehydrogenase flavoprotein subunit: sdhA (BG05_1527); succinate dehydrogenase iron-sulfur subunit: BG05_1528; succinate dehydrogenase cytochrome b subunit: sdhC (BG05_1526).
* L-Threonine <=> 2-Oxobutanoate. L-Threonine <=> 2-Oxobutanoate + Ammonia (R00996, EC 4.3.1.19). Catalysed by threonine dehydratase: ilvA.
* Penicillin <=> 6-Aminopenicillanate. Penicillin + H2O <=> Carboxylate + 6-Aminopenicillanate (R02170, EC 3.5.1.11). Catalysed by penicillin G amidase: BG05_2814; penicillin V amidase: BG05_2256.
* Penicillin <=> Penicilloic acid. Penicillin + H2O <=> Penicilloic acid (R06363, EC 3.5.2.6). Catalysed by beta-lactamase class A: blaZ (BG05_3403), penPC (BG05_3529), blaZ (BG05_4977).
* Fe-coproporphyrin III <=> Coproporphyrin III. Fe-coproporphyrin III + 2 H+ <=> Coproporphyrin III + Fe2+ (R11329, EC 4.99.1.9). Catalysed by protoporphyrin/coproporphyrin ferrochelatase: hemH.
* Aminofructose 6-phosphate <=> Iminoerythrose 4-phosphate. Aminofructose 6-phosphate + D-Ribose 5-phosphate <=> Iminoerythrose 4-phosphate + Sedoheptulose 7-phosphate (R06590, EC 2.2.1.1). Catalysed by transketolase: tkt.
* AMP <=> ADP. ATP + AMP <=> 2 ADP (R00127, EC 2.7.4.3). Catalysed by adenylate kinase: adk (BG05_358).
* IMP <=> 1-(5'-Phosphoribosyl)-5-formamido-4-imidazolecarboxamide. IMP + H2O <=> 1-(5'-Phosphoribosyl)-5-formamido-4-imidazolecarboxamide (R01127, EC 3.5.4.10). Catalysed by phosphoribosylaminoimidazolecarboxamide formyltransferase / IMP cyclohydrolase: purH (BG05_169).
* IMP <=> Xanthosine 5'-phosphate. IMP + NAD+ + H2O <=> Xanthosine 5'-phosphate + NADH + H+ (R01130, EC 1.1.1.205). Catalysed by IMP dehydrogenase: guaB (BG05_501).
* Xanthosine 5'-phosphate <=> Xanthine. Xanthosine 5'-phosphate + Diphosphate <=> Xanthine + 5-Phospho-alpha-D-ribose 1-diphosphate (R02142, EC 2.4.2.22, 2.4.2.8). Catalysed by hypoxanthine phosphoribosyltransferase: hpt (BG05_1214), hpt (BG05_441); xanthine phosphoribosyltransferase: xpt (BG05_4325).
* Xanthosine 5'-phosphate <=> Xanthosine. Xanthosine 5'-phosphate + H2O <=> Xanthosine + Orthophosphate (R02719, EC 3.1.3.5). Catalysed by 5'-nucleotidase: BG05_1045, BG05_1921; 5'-nucleotidase / UDP-sugar diphosphatase: BG05_4904.
* Xanthosine <=> Xanthine. Xanthosine + H2O <=> Xanthine + D-Ribose (R02143, EC 3.2.2.1). Catalysed by purine nucleosidase: BG05_2460, BG05_3131, BG05_4102, BG05_924.
* Xanthosine <=> Xanthine. Xanthosine + Orthophosphate <=> Xanthine + alpha-D-Ribose 1-phosphate (R02297, EC 2.4.2.1). Catalysed by purine-nucleoside phosphorylase: BG05_1935; purine-nucleoside phosphorylase: deoD (BG05_4430).
* L-Asparagine <=> L-Aspartate. ATP + L-Aspartate + Ammonia <=> AMP + Diphosphate + L-Asparagine (R00483, EC 6.3.1.1). Catalysed by aspartate--ammonia ligase: asnA (BG05_4164).
* L-Asparagine <=> L-Aspartate. L-Asparagine + H2O <=> L-Aspartate + Ammonia (R00485, EC 3.5.1.1). Catalysed by L-asparaginase: BG05_4396.
* Sulfate <=> Adenylyl sulfate. ATP + Sulfate <=> Diphosphate + Adenylyl sulfate (R00529, EC 2.7.7.4). Catalysed by sulfate adenylyltransferase: sat (BG05_4469).
* L-Asparagine <=> L-Aspartate. ATP + L-Aspartate + L-Glutamine + H2O <=> AMP + Diphosphate + L-Asparagine + L-Glutamate (R00578, EC 6.3.5.4). Catalysed by asparagine synthase (glutamine-hydrolysing): asnB (BG05_3784), asnB (BG05_4218), asnB (BG05_4741), BG05_755.
* N-Acetylornithine <=> L-Ornithine. N-Acetylornithine + H2O <=> Acetate + L-Ornithine (R00669, EC 3.5.1.16). Catalysed by acetylornithine deacetylase: BG05_3746.
* (S)-Lactate <=> Pyruvate. (S)-Lactate + NAD+ <=> Pyruvate + NADH + H+ (R00703, EC 1.1.1.27). Catalysed by L-lactate dehydrogenase: BG05_1025, BG05_1153, BG05_4061.
* Ethanol <=> Acetaldehyde. Ethanol + NAD+ <=> Acetaldehyde + NADH + H+ (R00754, EC 1.1.1.1). Catalysed by alcohol dehydrogenase: BG05_2495, BG05_3810; acetaldehyde dehydrogenase / alcohol dehydrogenase: BG05_1655; alcohol dehydrogenase, propanol-preferring: BG05_3771.
* 5-Phosphoribosylamine <=> 5-Phospho-alpha-D-ribose 1-diphosphate. 5-Phosphoribosylamine + Diphosphate + L-Glutamate <=> L-Glutamine + 5-Phospho-alpha-D-ribose 1-diphosphate + H2O (R01072, EC 2.4.2.14). Catalysed by amidophosphoribosyltransferase: purF (BG05_172).
* L-Leucine <=> 4-Methyl-2-oxopentanoate. L-Leucine + H2O + NAD+ <=> 4-Methyl-2-oxopentanoate + Ammonia + NADH + H+ (R01088, EC 1.4.1.9). Catalysed by leucine dehydrogenase: ldh.
* L-Leucine <=> 4-Methyl-2-oxopentanoate. L-Leucine + 2-Oxoglutarate <=> 4-Methyl-2-oxopentanoate + L-Glutamate (R01090, EC 2.6.1.42). Catalysed by branched-chain amino acid aminotransferase: ilvE.
* Butanoyl-CoA <=> Crotonoyl-CoA. Butanoyl-CoA + FAD <=> FADH2 + Crotonoyl-CoA (R01175, EC 1.3.8.1). Catalysed by butyryl-CoA dehydrogenase: BG05_661.
* beta-D-Glucose <=> beta-D-Glucose 6-phosphate. ATP + beta-D-Glucose <=> ADP + beta-D-Glucose 6-phosphate (R01600, EC 2.7.1.2). Catalysed by glucokinase: glcK.
* Apo-[acyl-carrier protein] <=> Acyl-carrier protein. CoA + Apo-[acyl-carrier protein] <=> Adenosine 3',5'-bisphosphate + Acyl-carrier protein (R01625, EC 2.7.8.7). Catalysed by holo-[acyl-carrier protein] synthase: acpS (BG05_238).
* alpha-D-Glucose <=> alpha-D-Glucose 6-phosphate. ATP + alpha-D-Glucose <=> ADP + alpha-D-Glucose 6-phosphate (R01786, EC 2.7.1.2). Catalysed by glucokinase: glcK.
* N-Acetylornithine <=> N-Acetyl-L-glutamate 5-semialdehyde. N-Acetylornithine + 2-Oxoglutarate <=> N-Acetyl-L-glutamate 5-semialdehyde + L-Glutamate (R02283, EC 2.6.1.11). Catalysed by acetylornithine/N-succinyldiaminopimelate aminotransferase: argD (BG05_1891), BG05_3003.
* N6-Acetyl-LL-2,6-diaminoheptanedioate <=> LL-2,6-Diaminoheptanedioate. N6-Acetyl-LL-2,6-diaminoheptanedioate + H2O <=> Acetate + LL-2,6-Diaminoheptanedioate (R02733, EC 3.5.1.47). Catalysed by N-acetyldiaminopimelate deacetylase: BG05_2044.
* (R,R)-Butane-2,3-diol <=> (R)-Acetoin. (R,R)-Butane-2,3-diol + NAD+ <=> (R)-Acetoin + NADH + H+ (R02946, EC 1.1.1.4). Catalysed by (R,R)-butanediol dehydrogenase / meso-butanediol dehydrogenase / diacetyl reductase: BG05_5251.
* (S)-3-Hydroxybutanoyl-CoA <=> Crotonoyl-CoA. (S)-3-Hydroxybutanoyl-CoA <=> Crotonoyl-CoA + H2O (R03026, EC 4.2.1.150). Catalysed by short-chain-enoyl-CoA hydratase: BG05_3471.
* (S)-2-Methylbutanoyl-CoA <=> 2-Methylbut-2-enoyl-CoA. (S)-2-Methylbutanoyl-CoA + Acceptor <=> 2-Methylbut-2-enoyl-CoA + Reduced acceptor (R03172, EC 1.3.8.1). Catalysed by butyryl-CoA dehydrogenase: BG05_661.
* Links (S)-2-Methylbutanoyl-CoA and CoA. (S)-2-Methylbutanoyl-CoA + Enzyme N6-(dihydrolipoyl)lysine <=> CoA + [Dihydrolipoyllysine-residue (2-methylpropanoyl)transferase] S-(2-methylbutanoyl)dihydrolipoyllysine (R03174, EC 2.3.1.168). Catalysed by 2-oxoisovalerate dehydrogenase E2 component (dihydrolipoyl transacylase): BG05_1861.
* 5-Phosphoribosylamine <=> 5'-Phosphoribosylglycinamide. ATP + 5-Phosphoribosylamine + Glycine <=> ADP + Orthophosphate + 5'-Phosphoribosylglycinamide (R04144, EC 6.3.4.13). Catalysed by phosphoribosylamine---glycine ligase: purD (BG05_168).
* 5'-Phosphoribosylglycinamide <=> 5'-Phosphoribosyl-N-formylglycinamide. 10-Formyltetrahydrofolate + 5'-Phosphoribosylglycinamide <=> Tetrahydrofolate + 5'-Phosphoribosyl-N-formylglycinamide (R04325, EC 2.1.2.2). Catalysed by phosphoribosylglycinamide formyltransferase 1: purN (BG05_170).
* 5'-Phosphoribosyl-N-formylglycinamide <=> 2-(Formamido)-N1-(5'-phosphoribosyl)acetamidine. ATP + 5'-Phosphoribosyl-N-formylglycinamide + L-Glutamine + H2O <=> ADP + Orthophosphate + 2-(Formamido)-N1-(5'-phosphoribosyl)acetamidine + L-Glutamate (R04463, EC 6.3.5.3). Catalysed by phosphoribosylformylglycinamidine synthase subunit PurS: purS (BG05_175); phosphoribosylformylglycinamidine synthase subunit PurQ / glutaminase: purQ; phosphoribosylformylglycinamidine synthase subunit PurL: purL (BG05_173).
* 2-(Formamido)-N1-(5'-phosphoribosyl)acetamidine <=> Aminoimidazole ribotide. ATP + 2-(Formamido)-N1-(5'-phosphoribosyl)acetamidine <=> ADP + Orthophosphate + Aminoimidazole ribotide (R04208, EC 6.3.3.1). Catalysed by phosphoribosylformylglycinamidine cyclo-ligase: purM (BG05_171).
* Aminoimidazole ribotide <=> 5-Carboxyamino-1-(5-phospho-D-ribosyl)imidazole. ATP + Aminoimidazole ribotide + HCO3- <=> ADP + Orthophosphate + 5-Carboxyamino-1-(5-phospho-D-ribosyl)imidazole (R07404, EC 6.3.4.18). Catalysed by 5-(carboxyamino)imidazole ribonucleotide synthase: purK (BG05_178).
* 5-Carboxyamino-1-(5-phospho-D-ribosyl)imidazole <=> 1-(5-Phospho-D-ribosyl)-5-amino-4-imidazolecarboxylate (R07405, EC 5.4.99.18). Catalysed by 5-(carboxyamino)imidazole ribonucleotide mutase: purE (BG05_179).
* 1-(5-Phospho-D-ribosyl)-5-amino-4-imidazolecarboxylate <=> 1-(5'-Phosphoribosyl)-5-amino-4-(N-succinocarboxamide)-imidazole. ATP + 1-(5-Phospho-D-ribosyl)-5-amino-4-imidazolecarboxylate + L-Aspartate <=> ADP + Orthophosphate + 1-(5'-Phosphoribosyl)-5-amino-4-(N-succinocarboxamide)-imidazole (R04591, EC 6.3.2.6). Catalysed by phosphoribosylaminoimidazole-succinocarboxamide synthase: purC (BG05_176).
* 1-(5'-Phosphoribosyl)-5-amino-4-(N-succinocarboxamide)-imidazole <=> 1-(5'-Phosphoribosyl)-5-amino-4-imidazolecarboxamide. 1-(5'-Phosphoribosyl)-5-amino-4-(N-succinocarboxamide)-imidazole <=> Fumarate + 1-(5'-Phosphoribosyl)-5-amino-4-imidazolecarboxamide (R04559, EC 4.3.2.2). Catalysed by adenylosuccinate lyase: purB (BG05_177).
* 1-(5'-Phosphoribosyl)-5-amino-4-imidazolecarboxamide <=> 1-(5'-Phosphoribosyl)-5-formamido-4-imidazolecarboxamide. 10-Formyltetrahydrofolate + 1-(5'-Phosphoribosyl)-5-amino-4-imidazolecarboxamide <=> Tetrahydrofolate + 1-(5'-Phosphoribosyl)-5-formamido-4-imidazolecarboxamide (R04560, EC 2.1.2.3). Catalysed by phosphoribosylaminoimidazolecarboxamide formyltransferase / IMP cyclohydrolase: purH.
* N6-Acetyl-LL-2,6-diaminoheptanedioate <=> N-Acetyl-L-2-amino-6-oxopimelate. N6-Acetyl-LL-2,6-diaminoheptanedioate + 2-Oxoglutarate <=> N-Acetyl-L-2-amino-6-oxopimelate + L-Glutamate (R04467, EC 2.6.1.-). Catalysed by aminotransferase: BG05_2015.
* 2-Octaprenyl-6-methoxy-1,4-benzoquinone <=> 2-Octaprenyl-3-methyl-6-methoxy-1,4-benzoquinone. 2-Octaprenyl-6-methoxy-1,4-benzoquinone + S-Adenosyl-L-methionine <=> 2-Octaprenyl-3-methyl-6-methoxy-1,4-benzoquinone + S-Adenosyl-L-homocysteine (R04990). Catalysed by demethylmenaquinone methyltransferase / 2-methoxy-6-polyprenyl-1,4-benzoquinol methylase: menG.
* meso-2,3-Butanediol <=> (S)-Acetoin. meso-2,3-Butanediol + NAD+ <=> (S)-Acetoin + NADH + H+ (R10504, EC 1.1.1.-). Catalysed by (R,R)-butanediol dehydrogenase / meso-butanediol dehydrogenase / diacetyl reductase: BG05_5251.
* Links Sinigrin and Sinigrin-6-phosphate. Sinigrin + Protein N(pi)-phospho-L-histidine <=> Sinigrin-6-phosphate + Protein histidine (R13791, EC 2.7.1.-). Catalysed by beta-glucoside PTS system EIICBA component: ptbA (BG05_3510).
* UDP-glucose <=> D-Glucose 1-phosphate. UTP + D-Glucose 1-phosphate <=> Diphosphate + UDP-glucose (R00289, EC 2.7.7.9). Catalysed by UTP--glucose-1-phosphate uridylyltransferase: galU (BG05_1100), galU (BG05_732), galU (BG05_767).
* D-Fructose <=> D-Fructose 6-phosphate. ATP + D-Fructose <=> ADP + D-Fructose 6-phosphate (R00760, EC 2.7.1.4). Catalysed by fructokinase: BG05_5147.
* Sucrose <=> D-Fructose. Sucrose + H2O <=> D-Fructose + D-Glucose (R00801, EC 3.2.1.20, 3.2.1.26). Catalysed by alpha-glucosidase: BG05_95; beta-fructofuranosidase: BG05_5146.
* (S)-3-Methyl-2-oxopentanoic acid + Enzyme N6-(lipoyl)lysine <=> [Dihydrolipoyllysine-residue (2-methylpropanoyl)transferase] S-(2-methylbutanoyl)dihydrolipoyllysine + CO2 (R04225, EC 1.2.4.4). Catalysed by 2-oxoisovalerate dehydrogenase E1 component subunit alpha: bfmBAA (BG05_1859); 2-oxoisovalerate dehydrogenase E1 component subunit beta: bfmBAB (BG05_1860).
* Enzyme N6-(dihydrolipoyl)lysine + NAD+ <=> Enzyme N6-(lipoyl)lysine + NADH + H+ (R07618, EC 1.8.1.4). Catalysed by dihydrolipoyl dehydrogenase: lpdA.
* Sinigrin-6-phosphate + H2O <=> Allyl isothiocyanate + Sulfate + D-Glucose 6-phosphate (R13792, EC 3.2.1.86). Catalysed by 6-phospho-beta-glucosidase: BG05_2263, bglA (BG05_3509).

## Other genes on the map
* BG05_562: nitric oxide synthase, oxygenase domain protein [K00491; EC 1.14.14.47]
* plsX (BG05_2171): fatty acid/phospholipid synthesis protein PlsX [K03621; EC 2.3.1.274]
* BG05_4002: aryl carrier protein AsbD [K24111]

The pathway described above: Biosynthesis of secondary metabolites - Bacillus mycoides ATCC 6462
KEGG pathway bmyo01110

## Modules complete in this genome
* Lysine biosynthesis, DAP aminotransferase pathway, aspartate => lysine (M00527)
* Valine/isoleucine biosynthesis, pyruvate => valine / 2-oxobutanoate => isoleucine (M00019)
* Cysteine biosynthesis, serine => cysteine (M00021)
* Shikimate pathway, phosphoenolpyruvate + erythrose-4P => chorismate (M00022)
* Tryptophan biosynthesis, chorismate => tryptophan (M00023)
* Riboflavin biosynthesis, plants and bacteria, GTP => riboflavin/FMN/FAD (M00125)
* C10-C20 isoprenoid biosynthesis, bacteria (M00364)
* Histidine biosynthesis, PRPP => histidine (M00026)
* Glyoxylate cycle (M00012)
* Menaquinone biosynthesis, chorismate (+ polyprenyl-PP) => menaquinol (M00116)
* Pantothenate biosynthesis, valine/L-aspartate => pantothenate (M00119)
* Threonine biosynthesis, aspartate => homoserine => threonine (M00018)
* C5 isoprenoid biosynthesis, non-mevalonate pathway (M00096)
* Leucine biosynthesis, 2-oxoisovalerate => 2-oxoisocaproate (M00432)
* Siroheme biosynthesis, glutamyl-tRNA => siroheme (M00846)
* dTDP-L-Rha biosynthesis, Glc-1P => dTDP-L-Rha (M00793)
* Petrobactin biosynthesis, spermidine => petrobactin (M01060)
